One subsystem of AGORA2 Campylobacter jejuni subsp jejuni 60004, a genome-scale metabolic model of Campylobacter jejuni subsp jejuni 60004, version 2.01: 25 reactions and 31 genes.

1. R07384
   CMP + 2 H+ + Plasmenylethanolamine ⇌ 1-Alkenyl-2-acylglycerol + CDP-ethanolamine(1-)  (cytosol)
   Genes: WP_002858494.1 or CJE11_RS00285

2. Ethanolamine ammonia-lyase, EC 4.3.1.7
   Ethanolamine → Acetaldehyde + Ammonium  (cytosol)
   Genes: CJE11_RS01315 or WP_002865088.1 or CJE11_RS04230 or WP_002852998.1 or WP_002874405.1

3. glucosamine-1-phosphate N-acetyltransferase, EC 2.3.1.157
   Acetyl-CoA + D-Glucosamine 1-phosphate → N-Acetyl-D-glucosamine 1-phosphate + CoA + H+  (cytosol)
   Genes: 889217.3.461_5_4.peg

4. glutamine synthetase (uaaAgld), EC 6.3.1.2
   ATP + Ammonium + Undecaprenyl-diphospho-N-acetylmuramoyl-(N-acetylglucosamine)-L-alanyl-D-glutamyl-L-lysyl-D-alanyl-D-alanine → ADP + H+ + phosphate + Undecaprenyl-diphospho-N-acetylmuramoyl-(N-acetylglucosamine)-L-alanyl-D-glutaminyl-L-lysyl-D-alanyl-D-alanine  (cytosol)
   Genes: CJE11_RS00960

5. Hexadecanoyl(palmitoyl)-glycerol-3-phosphate O-acyltransferase
   Glycerol 3-phosphate + fa6coa,Iso-C16:0 CoA Isohexadecanoyl-CoA ⇌ 1-hexadecanoyl-sn-glycerol 3-phosphate + CoA  (cytosol)
   Genes: WP_002854681.1 or (CJE11_RS05755 and CJE11_RS03655)

6. phosphoglucosamine mutase, EC 5.4.2.10
   D-Glucosamine 1-phosphate ⇌ D-Glucosamine 6-phosphate  (cytosol)
   Genes: 889217.3.1022_3.peg or 889217.3.892_3.peg

7. Stearoyl-glycerol-3-phosphate O-acyltransferase
   Glycerol 3-phosphate + Stearoyl-CoA (n-C18:0CoA) → 1-octadecanoyl-sn-glycerol 3-phosphate + CoA  (cytosol)
   Genes: WP_002854681.1 or (CJE11_RS05755 and CJE11_RS03655)

8. Tetradecanoyl-CoA(myristoyl)-glycerol-3-phosphate O-acyltransferase
   Glycerol 3-phosphate + Tetradecanoyl-CoA (n-C14:0CoA) ⇌ 1-tetradecanoyl-sn-glycerol 3-phosphate + CoA  (cytosol)
   Genes: WP_002854681.1 or (CJE11_RS03655 and CJE11_RS05755)

9. DTDP-4-Dehydrorhamnose 3, 5-Epimerase, EC 5.1.3.13
   dTDP-4-dehydro-6-deoxy-alpha-D-glucose(2-) → dTDP-4-dehydro-6-deoxy-L-mannose(2-)  (cytosol)
   Genes: WP_002874163.1 or CJE11_RS06745

10. UDP-N-acetylenolpyruvoylglucosamine reductase, EC 1.1.1.158
   H+ + NADPH + UDP-N-acetyl-3-O-(1-carboxyvinyl)-D-glucosamine → NADP+ + UDP-N-acetylmuramate  (cytosol)
   Genes: CJE11_RS02200 or WP_002874559.1

11. UDP-N-acetylmuramoyl-L-alanine synthetase, EC 6.3.2.8
   L-alanine + ATP + UDP-N-acetylmuramate → ADP + H+ + phosphate + UDP-N-acetylmuramoyl-L-alanine  (cytosol)
   Genes: CJE11_RS08460

12. UDP-N-acetylmuramoyl-L-alanyl-D-glutamate synthetase, EC 6.3.2.9
   ATP + D-Glutamate + UDP-N-acetylmuramoyl-L-alanine → ADP + H+ + phosphate + UDP-N-acetylmuramoyl-L-alanyl-D-glutamate  (cytosol)
   Genes: CJE11_RS00280 or WP_002858617.1

13. UDP-N-acetylmuramoyl-L-alanyl-D-glutamate:L-lysine ligase
   ATP + L-lysine + UDP-N-acetylmuramoyl-L-alanyl-D-glutamate ⇌ ADP + H+ + phosphate + UDP-N-acetylmuramoyl-L-alanyl-alpha-D-glutamyl-L-lysine  (cytosol)
   Genes: WP_002860439.1 or CJE11_RS07315

14. UDP-N-acetylmuramoyl-L-alanyl-D-glutamyl-meso-2,6-diaminopimelate synthetase, EC 6.3.2.13
   meso-2,6-Diaminoheptanedioate + ATP + UDP-N-acetylmuramoyl-L-alanyl-D-glutamate → ADP + H+ + phosphate + UDP-N-acetylmuramoyl-L-alanyl-D-gamma-glutamyl-meso-2,6-diaminopimelate  (cytosol)
   Genes: CJE11_RS03440

15. UDP-N-acetylmuramoyl-L-alanyl-D-glutamyl-meso-2,6-diaminopimeloyl-D-alanyl-D-alanine synthetase, EC 6.3.2.15
   D-Alanyl-D-alanine + ATP + UDP-N-acetylmuramoyl-L-alanyl-D-gamma-glutamyl-meso-2,6-diaminopimelate → ADP + H+ + phosphate + UDP-N-acetylmuramoyl-L-alanyl-D-glutamyl-meso-2,6-diaminopimeloyl-D-alanyl-D-alanine  (cytosol)

16. phospho-N-acetylmuramoyl-pentapeptide-transferase (meso-2,6-diaminopimelate), EC 2.7.8.13
   Undecaprenyl phosphate + UDP-N-acetylmuramoyl-L-alanyl-D-glutamyl-meso-2,6-diaminopimeloyl-D-alanyl-D-alanine → Undecaprenyl-diphospho-N-acetylmuramoyl-L-alanyl-D-glutamyl-meso-2,6-diaminopimeloyl-D-alanyl-D-alanine + UMP  (cytosol)
   Genes: WP_002858494.1 or CJE11_RS00285

17. UDP-N-acetylglucosamine-N-acetylmuramyl-(pentapeptide)pyrophosphoryl-undecaprenol N-acetylglucosamine transferase, EC 2.4.1.227
   UDP-N-acetyl-alpha-D-glucosamine(2-) + Undecaprenyl-diphospho-N-acetylmuramoyl-L-alanyl-D-glutamyl-meso-2,6-diaminopimeloyl-D-alanyl-D-alanine → H+ + Undecaprenyl-diphospho-N-acetylmuramoyl-(N-acetylglucosamine)-L-ala-D-glu-meso-2,6-diaminopimeloyl-D-ala-D-ala + UDP  (cytosol)
   Genes: CJE11_RS08535 or WP_002874046.1

18. glutamine synthetase (uaagmda), EC 6.3.1.2
   ATP + Ammonium + Undecaprenyl-diphospho-N-acetylmuramoyl-(N-acetylglucosamine)-L-ala-D-glu-meso-2,6-diaminopimeloyl-D-ala-D-ala → ADP + H+ + phosphate + Undecaprenyl-diphospho-N-acetylmuramoyl-(N-acetylglucosamine)-L-alanyl-D-glutaminyl-meso-2,6-diaminopimeloyl-D-alanyl-D-alanine  (cytosol)
   Genes: CJE11_RS00960

19. Peptidoglycan subunit synthesis
   Peptidoglycan polymer (n-1 subunits) + H+ + Undecaprenyl-diphospho-N-acetylmuramoyl-(N-acetylglucosamine)-L-ala-D-glu-meso-2,6-diaminopimeloyl-D-ala-D-ala → Peptidoglycan polymer (n subunits) + CO2 + Undecaprenyl diphosphate  (cytosol)
   Genes: CJE11_RS00995

20. undecaprenyl-diphosphatase, EC 3.6.1.27
   H2O + Undecaprenyl diphosphate → H+ + phosphate + Undecaprenyl phosphate  (cytosol)
   Genes: CJE11_RS03220 or WP_002836742.1

21. phospho-N-acetylmuramoyl-pentapeptide-transferase (gamma-glutamate), EC 2.7.8.13
   UDP-N-acetylmuramoyl-L-alanyl-gamma-D-glutamyl-L-lysyl-D-alanyl-D-alanine + Undecaprenyl phosphate → Undecaprenyl-diphospho-N-acetylmuramoyl-L-alanyl-gamma-D-glutamyl-L-lysyl-D-alanyl-D-alanine + UMP  (cytosol)
   Genes: WP_002858494.1 or CJE11_RS00285

22. UDP-N-acetylglucosamine-N-acetylmuramyl-(pentapeptide)pyrophosphoryl-undecaprenol N-acetylglucosamine transferase, EC 2.4.1.227
   Undecaprenyl-diphospho-N-acetylmuramoyl-L-alanyl-gamma-D-glutamyl-L-lysyl-D-alanyl-D-alanine + UDP-N-acetyl-alpha-D-glucosamine(2-) → H+ + Undecaprenyl-diphospho-N-acetylmuramoyl-(N-acetylglucosamine)-L-alanyl-gamma-D-glutamyl-L-lysyl-D-alanyl-D-alanine + UDP  (cytosol)
   Genes: WP_002874046.1 or CJE11_RS08535

23. glutamine synthetase (uaaGgla), EC 6.3.1.2
   ATP + Ammonium + Undecaprenyl-diphospho-N-acetylmuramoyl-(N-acetylglucosamine)-L-alanyl-gamma-D-glutamyl-L-lysyl-D-alanyl-D-alanine → ADP + H+ + phosphate + Undecaprenyl-diphospho-N-acetylmuramoyl-(N-acetylglucosamine)-L-alanyl-D-isoglutaminyl-L-lysyl-D-alanyl-D-alanine  (cytosol)
   Genes: CJE11_RS00960

24. Undecaprenyl diphosphate synthase, EC 2.5.1.31
   Farnesyl diphosphate + 8 Isopentenyl diphosphate → 8 Diphosphate + Undecaprenyl diphosphate  (cytosol)
   Genes: CJE11_RS06470

25. URFGTT, EC 2.1.1.-
   2-Octaprenyl-6-methoxy-1,4-benzoquinone + S-Adenosyl-L-methionine → 2-Octaprenyl-3-methyl-6-methoxy-1,4-benzoquinone + S-Adenosyl-L-homocysteine + H+  (cytosol)
   Genes: 889217.3.602_13.peg

Subsystem: Cell wall biosynthesis